Path2Models BMID000000142028: Aflatoxin biosynthesis
Organism: Escherichia coli O157:H7 (strain TW14359 / EHEC)
1 reaction and 4 genes.
The model assigns no subsystems; reactions are grouped by the KEGG pathway of their KEGG reaction, so a group may be only a fragment of its pathway. Arrows are two-way because the pipeline did not curate directions.

reaction | equation | compartment | EC | gene rule | PMID
Acetyl-CoA:carbon-dioxide ligase (ADP-forming) | H(+) + malonyl-CoA(5-) + ADP + phosphate ⇌ acetyl-CoA(4-) + ATP + bicarbonate | intracellular | 6.4.1.2 | ECSP_0184 or ECSP_3191 or ECSP_4224 or ECSP_4225 | -

Genes: ECSP_0184, ECSP_3191, ECSP_4224, ECSP_4225